Tryptophan metabolism in Salmonella enterica subsp enterica serovar Enteritidis str 648901 16 16
Subsystem of AGORA2 Salmonella enterica subsp enterica serovar Enteritidis str 648901 16 16, a genome-scale metabolic model of Salmonella enterica subsp enterica serovar Enteritidis str 648901 16 16, version 2.01. It holds 16 reactions and 28 genes.

- 5-hydroxy-L-tryptophan + H+ -> CO2 + Serotonin in the cytosol. 5-Hydroxy-L-Tryptophan Decarboxy-Lyase (EC 4.1.1.28), encoded by SEEE1616_RS27330 or WP_001005548.1.
- 5-hydroxykynurenine + H+ -> 5-Hydroxykynurenamine + CO2 in the cytosol. 5-Hydroxykynurenamine Decarboxy-Lyase (EC 4.1.1.28), encoded by WP_001005548.1 or SEEE1616_RS27330.
- 2 Acetyl-CoA <-> Acetoacetyl-CoA + CoA in the cytosol. Acetyl Coenzyme A C-Acetyltransferase (EC 2.3.1.9), encoded by (WP_000438783.1 or SEEE1616_RS44055 or WP_001248128.1 or SEEE1616_RS33935) or (WP_000665980.1 or SEEE1616_RS33935 or SEEE1616_RS36865 or SEEE1616_RS44055).
- chorismate + L-glutamine -> anthranilate + L-glutamate + H+ + Pyruvate in the cytosol. anthranilate synthase (EC 4.1.3.27), encoded by 984234.3.3638_1.peg or 984234.3.3639_1.peg or 984234.3.3640_2_5.peg.
- anthranilate + 5-Phospho-alpha-D-ribose 1-diphosphate -> Diphosphate + N-(5-Phospho-D-ribosyl)anthranilate in the cytosol. anthranilate phosphoribosyltransferase (EC 2.4.2.18), encoded by 984234.3.3640_2_5.peg.
- N-(5-Phospho-D-ribosyl)anthranilate <-> 1-(2-Carboxyphenylamino)-1-deoxy-D-ribulose 5-phosphate in the cytosol. phosphoribosylanthranilate isomerase (EC 5.3.1.24), encoded by 984234.3.3641_9_6.peg.
- 1-(2-Carboxyphenylamino)-1-deoxy-D-ribulose 5-phosphate + H+ -> C-(3-Indolyl)-glycerol 3-phosphate + CO2 + H2O in the cytosol. indole-3-glycerol-phosphate synthase (EC 4.1.1.48), encoded by 984234.3.3641_9_6.peg.
- C-(3-Indolyl)-glycerol 3-phosphate + L-serine -> Glyceraldehyde 3-phosphate + H2O + L-tryptophan in the cytosol. tryptophan synthase (indoleglycerol phosphate) (EC 4.2.1.20), encoded by 984234.3.3642_11.peg or 984234.3.3643_10.peg.
- C-(3-Indolyl)-glycerol 3-phosphate <-> Glyceraldehyde 3-phosphate + Indole in the cytosol. (1S,2R)-1-C-(indol-3-yl)glycerol 3-phosphate (EC 4.2.1.20), encoded by (SEEE1616_RS42115 and SEEE1616_RS42120) or SEEE1616_RS32375.
- Indole + L-serine -> H2O + L-tryptophan in the cytosol. tryptophan synthase (indole) (EC 4.2.1.122, 4.2.1.20), encoded by (SEEE1616_RS42120 and SEEE1616_RS42115) or SEEE1616_RS32375.
- H+ + L-tryptophan -> CO2 + Tryptamine in the cytosol. L-Tryptophan Decarboxy-Lyase (EC 4.1.1.28), encoded by SEEE1616_RS27330 or WP_001005548.1.
- chorismate + Ammonium -> anthranilate + H2O + H+ + Pyruvate in the cytosol. anthranilate synthase 2 (EC 4.1.3.27), encoded by (unknown gene and SEEE1616_RS42105) or (SEEE1616_RS32395 or WP_000052230.1).
- 5-(beta-Formylethyl)-4,6-dihydroxypicolinate + H2O + NADP+ <-> 5-(beta-Carboxyethyl)-4,6-dihydroxypicolinate + 2 H+ + NADPH in the cytosol. 5-(2-Formylethyl)-4,6-dihydroxypicolinate: NADP+ Oxidoreductase, encoded by SEEE1616_RS33490 or WP_001289141.1 or WP_000799940.1.
- 5-(beta-Formylethyl)-4,6-dihydroxypicolinate + H2O + NAD+ <-> 5-(beta-Carboxyethyl)-4,6-dihydroxypicolinate + 2 H+ + NADH in the cytosol. 5-(2-Formylethyl)-4,6-dihydroxypicolinate: NAD+ Oxidoreductase, encoded by WP_000799940.1 or WP_001289141.1 or SEEE1616_RS33490.
- 2 3-hydroxyanthranilate + 4 O2 -> Cinnavalininate + 2 Hydrogen peroxide + 4 H+ + 2 superoxide in the cytosol. Catalase (EC 1.11.1.6), encoded by WP_000488349.1 or SEEE1616_RS27270 or SEEE1616_RS34290 or WP_000019109.1.
- cis,cis-2-amino-3-(3-oxoprop-1-enyl)but-2-enedioate + H+ -> 2-aminomuconate 6-semialdehyde(1-) + CO2 in the cytosol. Picolinic Acid Decarboxylase (EC 4.1.1.45), encoded by WP_001265689.1.